EMBL GEMs Bittarella massiliensis GD6, a genome-scale metabolic model of Bittarella massiliensis GD6: subsystems with one or two reactions
The model file names no subsystems; reactions are grouped by the subsystem or pathway that their identifiers have in BiGG, VMH, KEGG or MetaCyc, so a group may be only a fragment of its pathway.

Nucleotides and nucleic acids
- H2O + 3'-AMP => Adenosine + Phosphate in the cytosol. 3  nucleotidase  3  AMP (EC 3.1.3.6), encoded by WP_082671676.1.
- H2O + 3'-cmp => Cytidine + Phosphate in the cytosol. 3  nucleotidase  3  cMP (EC 3.1.3.6), encoded by WP_082671676.1.

Aminosugars metabolism
- N-Acetyl-D-glucosamine 6-phosphate <=> N-Acetyl-D-glucosamine 1-phosphate in the cytosol. Phosphoacetylglucosamine mutase (EC 5.4.2.3), no gene assigned.

Propanoate metabolism
- ATP + CoA + Propionate (n-C3:0) => AMP + Propanoyl-CoA + Diphosphate in the cytosol. Acetyl-CoA synthase (propionate) (EC 6.2.1.17), encoded by WP_059003832.1.

Pyruvate Met
- Acetyl phosphate + H2O => Acetate + H+ + Phosphate in the cytosol. Acylphosphatase (2) (EC 3.6.1.7), encoded by WP_059004592.1.

Nucleotides
- DAMP + DATP <=> 2 DADP in the cytosol. Adenylate kinase (d form), encoded by WP_021659696.1.
- CTP + DCMP <=> CDP + DCDP in the cytosol. Adenylate kinase, no gene assigned.

Glycerolipid metabolism
- D-Glyceraldehyde + H+ + NADPH => Glycerol + NADP+ in the cytosol. Alcohol dehydrogenase  glycerol  NADP (EC 1.1.1.72), encoded by WP_059004705.1.
- D-Glyceraldehyde + H2O + NAD+ => (R)-Glycerate + 2 H+ + NADH in the cytosol. D-Glyceraldehyde dehydrogenase (EC 1.2.1.3), encoded by WP_059003333.1.

Tryptophan metabolism
- H2O + NAD+ + Indole 3 acetaldehyde => 2 H+ + NADH + Indole 3 acetate in the cytosol. Aldehyde dehydrogenase (indole-3-acetaldehyde, NAD) (EC 1.2.1.3), encoded by WP_059003333.1.
- 2-Oxoglutarate + L-Tryptophan <=> L-Glutamate + Indolepyruvate in the cytosol. Tryptophan transaminase (EC 2.6.1.27), encoded by WP_059003586.1 or WP_082671852.1.

Purine metabolism
- Allantoin [extracellular space] + H+ [extracellular space] <=> Allantoin [cytosol] + H+ [cytosol]. Allantoin transport in via proton symport, no gene assigned.
- Guanosine + H2O => Guanine + D-Ribose in the cytosol. Gnnuc (EC 3.2.2.8), encoded by WP_059003426.1.

Sulfur metabolism
- Adenosine 5'-phosphosulfate + Reduced thioredoxin => AMP + 2 H+ + Sulfite + Oxidized thioredoxin in the cytosol. Adenosine 5'-phosphosulfate reductase; (EC 1.8.4.10), no gene assigned.

ATP-driven transport
- ATP [cytosol] + H2O [cytosol] + L-Arginine [extracellular space] => ADP [cytosol] + L-Arginine [cytosol] + H+ [cytosol] + Phosphate [cytosol]. L-arginine transport via ABC system (EC 3.6.3.21), encoded by WP_059004388.1 and WP_059004389.1 and WP_059005374.1.

ARG transport
- Ornithine [cytosol] + L-Arginine [extracellular space] <=> L-Arginine [cytosol] + Ornithine [extracellular space]. Arginine/ornithine antiporter, no gene assigned.

Starch and sucrose metabolism
- H2O + Cellobiose => 2 D-Glucose in the cytosol. Beta-glucosidase (EC 3.2.1.74), encoded by WP_059004017.1.
- H2O + Maltose => 2 D-Glucose in the cytosol. Alpha glucosidase (EC 3.2.1.20), encoded by WP_059004552.1 or WP_075109625.1.

Aromatic Compound degradation
- CoA + 4 H+ + O-Succinylbenzoyl-CoA <=> Succinyl-CoA + Benzoyl-CoA in the cytosol. Benzoylsuccinyl-CoA thiolase, no gene assigned.
- 4 H+ + Succinyl-CoA + Benzoate <=> Succinate + Benzoyl-CoA in the cytosol. Succinyl:benzoate CoA transferase, no gene assigned.

Fatty acid synthesis
- Acetoacetyl-ACP + 11 H+ + 3 Malonyl-[acyl-carrier protein] + 8 NADPH => 3 Acyl carrier protein + 3 CO2 + Decanoyl-ACP (n-C10:0ACP) + 4 H2O + 8 NADP+ in the cytosol. Fatty acid biosynthesis (n-C10:0), no gene assigned.
- 3 H+ + Malonyl-[acyl-carrier protein] + 2 NADPH + Octadecanoyl-ACP (n-C18:0ACP) => Acyl carrier protein + CO2 + H2O + 2 NADP+ + Eicosanoyl-ACP (n-C20:0) in the cytosol. Fatty acid biosynthesis (n-C20:0), no gene assigned.

Cellulose Metabolism
- 2 H2O + Cellulose (n=6 repeating units) => 3 Cellobiose in the cytosol. Celluase, no gene assigned.

Alternate Carbon and Nitrogen source, Amines and Polyamines Metabolism
- H2O + Choline sulfate => Choline + H+ + Sulfate in the cytosol. CHOLINE-SULFATASE-RXN (EC 3.1.6.6), encoded by WP_082671595.1.

Polyprenyl Metabolism
- Farnesyl diphosphate + 7 Isopentenyl diphosphate => 7 Diphosphate + All trans Decaprenyl diphosphate in the cytosol. Decaprenyl synthase (EC 2.5.1.91), encoded by WP_075109741.1.
- Isopentenyl diphosphate + All trans Decaprenyl diphosphate => Diphosphate + Undecaprenyl diphosphate in the cytosol. Undecaprenyl-diphosphate synthase, encoded by WP_075109741.1.

Fatty Acid Degradation
- ATP + CoA + Tetradecanoate (n-C14:0) => AMP + Diphosphate + Tetradecanoyl-CoA (n-C14:0CoA) in the cytosol. Fatty acid  CoA ligase  tetradecanoate, encoded by WP_059003754.1.

Phosphate and sulfur
- O2 + Taurine + Flavin mononucleotide reduced => FMN + H+ + H2O + Sulfite + Aminoacetaldehyde in the cytosol. FMN dependent monooxygenase  taurine, no gene assigned.

Membrane bioenergetics
- FMN + H+ + NADPH => NADP+ + Flavin mononucleotide reduced in the cytosol. FMN reductase  NADPH dependent, encoded by WP_021660467.1.

Galactose metabolism
- Alpha-D-Galactose 1-phosphate + H+ + UTP <=> Diphosphate + UDPgalactose in the cytosol. Galactose 1 phosphate uridylyltransferase (EC 2.7.7.64), no gene assigned.

Glutamate metabolism
- ATP + L-Glutamate + Ammonium => ADP + L-Glutamine + H+ + Phosphate in the cytosol. Glutamine synthetase (EC 6.3.1.2), encoded by WP_059003462.1 or WP_082671591.1.
- L-Glutamate + H2O + NADP+ <=> 2-Oxoglutarate + H+ + NADPH + Ammonium in the cytosol. Glutamate dehydrogenase (NADP) (EC 1.4.1.4), encoded by WP_059004024.1.

Glucan Metabolism
- 3 H2O + Beta-1,3/1,4-glucan (Barley, n=4, Glc beta1->3,4 Glc) => 4 D-Glucose in the cytosol. Glucan hydrolysis by beta-1,4- and beta-1,3 glucosidase, encoded by WP_059004017.1.
- 5 H2O + Beta-1,3/1,4-glucan (Barley, n=6, Glc beta1->3,4 Glc) => 6 D-Glucose in the cytosol. Glucan hydrolysis by beta-1,4- and beta-1,3 glucosidase, encoded by WP_059004017.1.

Putative Transporters
- 4-Aminobutanoate [cytosol] + L-Glutamate [extracellular space] <=> L-Glutamate [cytosol] + 4-Aminobutanoate [extracellular space]. 4-aminobutyrate/glutamate antiport, no gene assigned.

Glyoxylate Metabolism
- ATP + (R)-Glycerate => 3-Phospho-D-glycerate + ADP + H+ in the cytosol. Glycerate kinase (EC 2.7.1.31), encoded by WP_059005098.1.

Calvin cycle/Pentose phosphate pathway
- (R)-S-Lactoylglutathione <=> Reduced glutathione + Methylglyoxal in the cytosol. Glyoxalase I; Ni-dependent (EC 4.4.1.5), encoded by WP_059002840.1.

Butanoate metabolism
- CO2 + H2O <=> H+ + Bicarbonate in the cytosol. HCO3 equilibration reaction (EC 4.2.1.1), spontaneous (no gene).

Glycine, serine, alanine, and threonine metabolism
- L-Homoserine + NAD+ <=> L-Aspartate 4-semialdehyde + H+ + NADH in the cytosol. HSDx (EC 1.1.1.3), encoded by WP_021661524.1.
- L-Threonine => Acetaldehyde + Glycine in the cytosol. Threonine aldolase (EC 4.1.2.5), encoded by WP_021658715.1.

Citrate cycle (TCA cycle)
- Isocitrate + NAD+ <=> 2-Oxoglutarate + CO2 + NADH in the cytosol. Isocitrate dehydrogenase (NAD) (EC 1.1.1.41), encoded by WP_021659908.1.

Laminarine Metabolism
- H2O + Laminaribiose => 2 D-Glucose in the cytosol. Laminaribiase, encoded by WP_059004017.1.

Vitamins and Cofactor Biosynthesis
- 2-C-methyl-D-erythritol 2,4-cyclodiphosphate + H+ + Ferredoxin (reduced form 4:2) => 1-hydroxy-2-methyl-2-(E)-butenyl 4-diphosphate + H2O + Ferredoxin (oxidized form 4:2) in the cytosol. 2C-methyl-D-erythritol 2,4 cyclodiphosphate dehydratase, encoded by WP_059005198.1.
- D-4'-Phosphopantothenate + CTP + L-Cysteine => N-((R)-4-Phosphopantothenoyl)-L-cysteine + CDP + H+ + Phosphate in the cytosol. Phosphopantothenate-cysteine ligase (EC 6.3.2.5), encoded by WP_059005211.1.

Photosynthesis
- H+ + NADPH + 0.5 O2 => H2O + NADP+ in the cytosol. Mehler reaction (EC 1.6.3.2), encoded by WP_059005172.1.

Nicotinate and nicotinamide metabolism
- H+ + Nicotinate + 5-Phospho-alpha-D-ribose 1-diphosphate => Nicotinate D-ribonucleotide + Diphosphate in the cytosol. NAPRTase (EC 2.4.2.11), encoded by WP_021659372.1.

Biomass and maintenance functions
- ATP + H2O => ADP + H+ + Phosphate in the cytosol. Nucleoside-triphosphatase (ATP) (EC 3.6.4.9), encoded by WP_021658302.1 or WP_059005204.1 or WP_082671868.1.
- ATP + H2O => ADP + H+ + Phosphate in the cytosol. ATP maintenance requirement (EC 3.6.1.15, 3.6.1.3, 3.6.1.5), spontaneous (no gene).

Valine, leucine and isoleucine degradation
- (S)-3-Methyl-2-oxopentanoate + CoA + NAD+ => CO2 + NADH + 2-Methylbutanoyl-CoA in the cytosol. 2-oxoisovalerate dehydrogenase (acylating; 3-methyl-2-oxopentanoate) (EC 1.2.1.25), no gene assigned.

TCA cycle
- ATP + Bicarbonate + Pyruvate => ADP + H+ + Oxaloacetate + Phosphate in the cytosol. Pyruvate carboxylase (EC 6.4.1.1), encoded by WP_059005215.1 or (WP_059004541.1 and WP_059005214.1).
- NAD+ + Dihydrolipoamide => H+ + NADH + Lipoamide in the cytosol. Pyruvate dehydrogenase (dihydrolipoamide dehydrogenase) reversible (EC 1.8.1.4), encoded by WP_059005381.1.

Gluconeogenesis
- H+ + Pyruvate + Lipoamide => CO2 + S-Acetyldihydrolipoamide in the cytosol. Pyruvate dehydrogenase (lipoamide) (EC 1.2.4.1), encoded by WP_059005381.1.
- CoA + S-Acetyldihydrolipoamide <=> Acetyl-CoA + Dihydrolipoamide in the cytosol. Pyruvate dehydrogenase (dihydrolipoamide) reversible (EC 2.3.1.12), no gene assigned.

Respiration
- ATP + Diphosphate => ADP + Inorganic triphosphate in the cytosol. Polyphosphate kinase, encoded by WP_059004425.1 or WP_059005049.1.
- ATP + Phosphate => ADP + Diphosphate in the cytosol. Polyphosphate kinase, encoded by WP_059004425.1 or WP_059005049.1.

Redox Metabolism
- Hydrogen peroxide + Methanol => Formaldehyde + 2 H2O in the cytosol. Peroxidase (multiple substrates) (EC 1.11.1.7), no gene assigned.

Histidine metabolism
- ATP + Alpha-D-Ribose 5-phosphate <=> AMP + H+ + 5-Phospho-alpha-D-ribose 1-diphosphate in the cytosol. Phosphoribosylpyrophosphate synthetase (EC 2.7.6.1), encoded by WP_021658498.1.

Glyoxylate and dicarboxylate metabolism
- Glyoxylate + L-Serine <=> Glycine + Hydroxypyruvate in the cytosol. Serine-glyoxilate aminotransferase (EC 2.6.1.45), no gene assigned.

SUC transport
- ATP [cytosol] + H2O [cytosol] + Sucrose [extracellular space] => ADP [cytosol] + H+ [cytosol] + Phosphate [cytosol] + Sucrose [cytosol]. Sucrose transport in via ABC transport, no gene assigned.

Thiamine metabolism
- H2O + Thiamin => 4-Amino-5-hydroxymethyl-2-methylpyrimidine + 4-Methyl-5-(2-hydroxyethyl)-thiazole + H+ in the cytosol. Thiaminase (EC 3.5.99.2), no gene assigned.

Aminosugar metabolism
- H2O + UDP-N-acetyl-D-glucosamine => N-Acetyl-D-mannosamine + H+ + UDP in the cytosol. UDP-N-acetyl-D-glucosamine 2-epimerase (Hydrolysis) (EC 5.1.3.7), encoded by WP_059003405.1.